iGint (maureencarey/paradigm): Vitamins and Cofactor Biosynthesis
Organism: an organism or community that the file does not name
3 reactions and 20 genes.
The model file names no subsystems; reactions are grouped by the subsystem or pathway that their identifiers have in BiGG, VMH, KEGG or MetaCyc, so a group may be only a fragment of its pathway.

1. Acyl Carrier Protein Synthase (ACPS), EC 3.6.1.-
   CoA + H2O => 2 H+ + Pantetheine 4'-phosphate + Adenosine 3',5'-bisphosphate  (cytoplasm)
   Genes: GLP15_101 or GLP15_3614 or GLP15_1633 or GLP15_936 or GLP15_1223 or GLP15_341 or GLP15_4559 or GLP15_2316 or GLP15_1193 or GLP15_237 or GLP15_4705 or GLP15_571 or GLP15_983 or GLP15_4028 or GLP15_2355 or GLP15_3620 or GLP15_1772 or GLP15_1316 or GLP15_5225 or GLP15_4913

2. Hydroxymethylpyrimidine kinase (GTP) (HMPK4)
   4-Amino-5-hydroxymethyl-2-methylpyrimidine + GTP => 4-Amino-2-methyl-5-phosphomethylpyrimidine + GDP + H+  (cytoplasm)

3. Hydroxymethylpyrimidine kinase (CTP) (HMPK2)
   4-Amino-5-hydroxymethyl-2-methylpyrimidine + CTP => 4-Amino-2-methyl-5-phosphomethylpyrimidine + CDP + H+  (cytoplasm)

Genes: GLP15_101, GLP15_3614, GLP15_1633, GLP15_936, GLP15_1223, GLP15_341, GLP15_4559, GLP15_2316, GLP15_1193, GLP15_237, GLP15_4705, GLP15_571, GLP15_983, GLP15_4028, GLP15_2355, GLP15_3620, GLP15_1772, GLP15_1316, GLP15_5225, GLP15_4913